ecYeastGEM_Std (SysBioChalmers/workshops): Phosphatidylinositol signaling system (part 1 of 4)
Organism: Saccharomyces cerevisiae S288C
400 reactions and 22 genes.

1. 4PP-IP5 pyrophosphorylation to 4,5-PP2-IP4 (No1) (r_0074No1)
   4-diphospho-1D-myo-inositol pentakisphosphate + ATP + 2 H+ + 0.0092593 prot_Q12494 → 4,5-bis(diphospho)-1D-myo-inositol tetrakisphosphate + ADP + H2O  (cytoplasm)
   Genes: KCS1 [YDR017C]

2. 5-diphosphoinositol-1,2,3,4,6-pentakisphosphate synthase (No1) (r_0083No1)
   ATP + H+ + myo-inositol hexakisphosphate + 0.0092593 prot_Q12494 → 5-diphospho-1D-myo-inositol pentakisphosphate + ADP  (cytoplasm)
   Genes: KCS1 [YDR017C]

3. 6PP-IP5 pyrophosphorylation to 5,6-PP2-IP4 (No1) (r_0093No1)
   6-diphospho-1D-myo-inositol pentakisphosphate + ATP + 2 H+ + 0.0092593 prot_Q12494 → 5,6-bis(diphospho)-1D-myo-inositol tetrakisphosphate + ADP + H2O  (cytoplasm)
   Genes: KCS1 [YDR017C]

4. diphosphoinositol-1,3,4,6-tetrakisphosphate synthase (No1) (r_0358No1)
   ATP + 5 H+ + myo-inositol 1,3,4,5,6-pentakisphosphate + 2 phosphate + 0.0092593 prot_Q12494 → 5,6-bis(diphospho)-1D-myo-inositol tetrakisphosphate + ADP + 2 H2O  (cytoplasm)
   Genes: KCS1 [YDR017C]

5. myo-inositol 1-phosphatase (arm) (arm_r_0757)
   1D-myo-inositol 1-phosphate + H2O → pmet_r_0757  (cytoplasm)
   Genes: INM2 [YDR287W] or INM1 [YHR046C]

6. myo-inositol 1-phosphatase (No1) (r_0757No1)
   pmet_r_0757 + 0.0005787 prot_Q05533 → myo-inositol + phosphate  (cytoplasm)
   Genes: INM2 [YDR287W]

7. myo-inositol 1-phosphatase (No2) (r_0757No2)
   pmet_r_0757 + 0.0005787 prot_P38710 → myo-inositol + phosphate  (cytoplasm)
   Genes: INM1 [YHR046C]

8. phosphatidylinositol 4-kinase (1-16:0, 2-16:1), vacuolar membrane (No1) (r_2828No1)
   1-phosphatidyl-1D-myo-inositol (1-16:0, 2-16:1) [vacuolar membrane] + ATP [vacuolar membrane] + 0.00010028 prot_P42951 [cytoplasm] → H+ [vacuolar membrane] + ADP [vacuolar membrane] + 1-phosphatidyl-1D-myo-inositol 4-phosphate (1-16:0, 2-16:1) [vacuolar membrane]
   Genes: LSB6 [YJL100W]

9. phosphatidylinositol 4-kinase (1-16:1, 2-16:1), vacuolar membrane (No1) (r_2829No1)
   ATP [vacuolar membrane] + 1-phosphatidyl-1D-myo-inositol (1-16:1, 2-16:1) [vacuolar membrane] + 0.00010028 prot_P42951 [cytoplasm] → H+ [vacuolar membrane] + ADP [vacuolar membrane] + 1-phosphatidyl-1D-myo-inositol 4-phosphate (1-16:1, 2-16:1) [vacuolar membrane]
   Genes: LSB6 [YJL100W]

10. phosphatidylinositol 4-kinase (1-18:0, 2-16:1), vacuolar membrane (No1) (r_2830No1)
   ATP [vacuolar membrane] + 1-phosphatidyl-1D-myo-inositol (1-18:0, 2-16:1) [vacuolar membrane] + 0.00010028 prot_P42951 [cytoplasm] → H+ [vacuolar membrane] + ADP [vacuolar membrane] + 1-phosphatidyl-1D-myo-inositol 4-phosphate (1-18:0, 2-16:1) [vacuolar membrane]
   Genes: LSB6 [YJL100W]

11. phosphatidylinositol 4-kinase (1-18:1, 2-16:1), vacuolar membrane (No1) (r_2831No1)
   ATP [vacuolar membrane] + 1-phosphatidyl-1D-myo-inositol (1-18:1, 2-16:1) [vacuolar membrane] + 0.00010028 prot_P42951 [cytoplasm] → H+ [vacuolar membrane] + ADP [vacuolar membrane] + 1-phosphatidyl-1D-myo-inositol 4-phosphate (1-18:1, 2-16:1) [vacuolar membrane]
   Genes: LSB6 [YJL100W]

12. phosphatidylinositol 4-kinase (1-16:0, 2-18:1), vacuolar membrane (No1) (r_2832No1)
   ATP [vacuolar membrane] + 1-phosphatidyl-1D-myo-inositol (1-16:0, 2-18:1) [vacuolar membrane] + 0.00010028 prot_P42951 [cytoplasm] → H+ [vacuolar membrane] + ADP [vacuolar membrane] + 1-phosphatidyl-1D-myo-inositol 4-phosphate (1-16:0, 2-18:1) [vacuolar membrane]
   Genes: LSB6 [YJL100W]

13. phosphatidylinositol 4-kinase (1-16:1, 2-18:1), vacuolar membrane (No1) (r_2833No1)
   ATP [vacuolar membrane] + 1-phosphatidyl-1D-myo-inositol (1-16:1, 2-18:1) [vacuolar membrane] + 0.00010028 prot_P42951 [cytoplasm] → H+ [vacuolar membrane] + ADP [vacuolar membrane] + 1-phosphatidyl-1D-myo-inositol 4-phosphate (1-16:1, 2-18:1) [vacuolar membrane]
   Genes: LSB6 [YJL100W]

14. phosphatidylinositol 4-kinase (1-18:0, 2-18:1), vacuolar membrane (No1) (r_2834No1)
   ATP [vacuolar membrane] + 1-phosphatidyl-1D-myo-inositol (1-18:0, 2-18:1) [vacuolar membrane] + 0.00010028 prot_P42951 [cytoplasm] → H+ [vacuolar membrane] + ADP [vacuolar membrane] + 1-phosphatidyl-1D-myo-inositol 4-phosphate (1-18:0, 2-18:1) [vacuolar membrane]
   Genes: LSB6 [YJL100W]

15. phosphatidylinositol 4-kinase (1-18:1, 2-18:1), vacuolar membrane (No1) (r_2835No1)
   ATP [vacuolar membrane] + 1-phosphatidyl-1D-myo-inositol (1-18:1, 2-18:1) [vacuolar membrane] + 0.00010028 prot_P42951 [cytoplasm] → H+ [vacuolar membrane] + ADP [vacuolar membrane] + 1-phosphatidyl-1D-myo-inositol 4-phosphate (1-18:1, 2-18:1) [vacuolar membrane]
   Genes: LSB6 [YJL100W]

16. phosphatidylinositol 4-kinase (1-16:0, 2-16:1), nucleus (No1) (r_2844No1)
   ATP [nucleus] + 1-phosphatidyl-1D-myo-inositol (1-16:0, 2-16:1) [nucleus] + 0.00010028 prot_P39104 [cytoplasm] → ADP [nucleus] + H+ [nucleus] + 1-phosphatidyl-1D-myo-inositol 4-phosphate (1-16:0, 2-16:1) [nucleus]
   Genes: PIK1 [YNL267W]

17. PI 4-P 5-kinase (1-16:0, 2-16:1), nucleus (No1) (r_2860No1)
   ATP [nucleus] + 1-phosphatidyl-1D-myo-inositol 4-phosphate (1-16:0, 2-16:1) [nucleus] + 0.00015525 prot_P38994 [cytoplasm] → ADP [nucleus] + H+ [nucleus] + 1-phosphatidyl-1D-myo-inositol 4,5-bisphosphate (1-16:0, 2-16:1) [nucleus]
   Genes: MSS4 [YDR208W]

18. PI 4,5-P2 phospholipase C (1-16:0, 2-16:1), nucleus (No1) (r_3090No1)
   H2O [nucleus] + 1-phosphatidyl-1D-myo-inositol 4,5-bisphosphate (1-16:0, 2-16:1) [nucleus] + 3.2023e-07 prot_P32383 [cytoplasm] → 1D-myo-inositol 1,4,5-trisphosphate [nucleus] + H+ [nucleus] + diglyceride (1-16:0, 2-16:1) [nucleus]
   Genes: PLC1 [YPL268W]

19. inositol-1,4,5-triphosphate 6-kinase, nucleus (No1) (r_0574No1)
   1D-myo-inositol 1,4,5-trisphosphate [nucleus] + ATP [nucleus] + H+ [nucleus] + 2.3125e-05 prot_P07250 [cytoplasm] → 1D-myo-inositol 1,4,5,6-tetrakisphosphate [nucleus] + ADP [nucleus]
   Genes: ARG82 [YDR173C]

20. inositol-1,4,5,6- tetrakisphosphate 3-kinase, nucleus (No1) (r_0573No1)
   1D-myo-inositol 1,4,5,6-tetrakisphosphate [nucleus] + ATP [nucleus] + H+ [nucleus] + 2.3125e-05 prot_P07250 [cytoplasm] → ADP [nucleus] + myo-inositol 1,3,4,5,6-pentakisphosphate [nucleus]
   Genes: ARG82 [YDR173C]

21. inositol-1,3,4,5,6-pentakisphosphate 2-kinase (No1) (r_0571No1)
   ATP [nucleus] + H+ [nucleus] + myo-inositol 1,3,4,5,6-pentakisphosphate [nucleus] + 0.00037844 prot_Q06667 [cytoplasm] → ADP [nucleus] + myo-inositol hexakisphosphate [nucleus]
   Genes: IPK1 [YDR315C]

22. inositol-1,4,5-trisphosphate 3-kinase, nucleus (No1) (r_0575No1)
   1D-myo-inositol 1,4,5-trisphosphate [nucleus] + ATP [nucleus] + H+ [nucleus] + 2.3125e-05 prot_P07250 [cytoplasm] → 1D-myo-inositol 1,3,4,5-tetrakisphosphate [nucleus] + ADP [nucleus]
   Genes: ARG82 [YDR173C]

23. inositol-1,3,4,5-triphosphate 6-kinase, nucleus (No1) (r_0572No1)
   1D-myo-inositol 1,3,4,5-tetrakisphosphate [nucleus] + ATP [nucleus] + H+ [nucleus] + 2.3125e-05 prot_P07250 [cytoplasm] → ADP [nucleus] + myo-inositol 1,3,4,5,6-pentakisphosphate [nucleus]
   Genes: ARG82 [YDR173C]

24. phosphatidylinositol 4-kinase (1-16:1, 2-16:1), nucleus (No1) (r_2845No1)
   ATP [nucleus] + 1-phosphatidyl-1D-myo-inositol (1-16:1, 2-16:1) [nucleus] + 0.00010028 prot_P39104 [cytoplasm] → ADP [nucleus] + H+ [nucleus] + 1-phosphatidyl-1D-myo-inositol 4-phosphate (1-16:1, 2-16:1) [nucleus]
   Genes: PIK1 [YNL267W]

25. PI 4-P 5-kinase (1-16:1, 2-16:1), nucleus (No1) (r_2861No1)
   ATP [nucleus] + 1-phosphatidyl-1D-myo-inositol 4-phosphate (1-16:1, 2-16:1) [nucleus] + 0.00015525 prot_P38994 [cytoplasm] → ADP [nucleus] + H+ [nucleus] + 1-phosphatidyl-1D-myo-inositol 4,5-bisphosphate (1-16:1, 2-16:1) [nucleus]
   Genes: MSS4 [YDR208W]

26. PI 4,5-P2 phospholipase C (1-16:1, 2-16:1), nucleus (No1) (r_3091No1)
   H2O [nucleus] + 1-phosphatidyl-1D-myo-inositol 4,5-bisphosphate (1-16:1, 2-16:1) [nucleus] + 3.2023e-07 prot_P32383 [cytoplasm] → 1D-myo-inositol 1,4,5-trisphosphate [nucleus] + H+ [nucleus] + diglyceride (1-16:1, 2-16:1) [nucleus]
   Genes: PLC1 [YPL268W]

27. phosphatidylinositol 4-kinase (1-18:0, 2-16:1), nucleus (No1) (r_2846No1)
   ATP [nucleus] + 1-phosphatidyl-1D-myo-inositol (1-18:0, 2-16:1) [nucleus] + 0.00010028 prot_P39104 [cytoplasm] → ADP [nucleus] + H+ [nucleus] + 1-phosphatidyl-1D-myo-inositol 4-phosphate (1-18:0, 2-16:1) [nucleus]
   Genes: PIK1 [YNL267W]

28. PI 4-P 5-kinase (1-18:0, 2-16:1), nucleus (No1) (r_2862No1)
   ATP [nucleus] + 1-phosphatidyl-1D-myo-inositol 4-phosphate (1-18:0, 2-16:1) [nucleus] + 0.00015525 prot_P38994 [cytoplasm] → ADP [nucleus] + H+ [nucleus] + 1-phosphatidyl-1D-myo-inositol 4,5-bisphosphate (1-18:0, 2-16:1) [nucleus]
   Genes: MSS4 [YDR208W]

29. PI 4,5-P2 phospholipase C (1-18:0, 2-16:1), nucleus (No1) (r_3092No1)
   H2O [nucleus] + 1-phosphatidyl-1D-myo-inositol 4,5-bisphosphate (1-18:0, 2-16:1) [nucleus] + 3.2023e-07 prot_P32383 [cytoplasm] → 1D-myo-inositol 1,4,5-trisphosphate [nucleus] + H+ [nucleus] + diglyceride (1-18:0, 2-16:1) [nucleus]
   Genes: PLC1 [YPL268W]

30. phosphatidylinositol 4-kinase (1-18:1, 2-16:1), nucleus (No1) (r_2847No1)
   ATP [nucleus] + 1-phosphatidyl-1D-myo-inositol (1-18:1, 2-16:1) [nucleus] + 0.00010028 prot_P39104 [cytoplasm] → ADP [nucleus] + H+ [nucleus] + 1-phosphatidyl-1D-myo-inositol 4-phosphate (1-18:1, 2-16:1) [nucleus]
   Genes: PIK1 [YNL267W]

31. PI 4-P 5-kinase (1-18:1, 2-16:1), nucleus (No1) (r_2863No1)
   ATP [nucleus] + 1-phosphatidyl-1D-myo-inositol 4-phosphate (1-18:1, 2-16:1) [nucleus] + 0.00015525 prot_P38994 [cytoplasm] → ADP [nucleus] + H+ [nucleus] + 1-phosphatidyl-1D-myo-inositol 4,5-bisphosphate (1-18:1, 2-16:1) [nucleus]
   Genes: MSS4 [YDR208W]

32. PI 4,5-P2 phospholipase C (1-18:1, 2-16:1), nucleus (No1) (r_3093No1)
   H2O [nucleus] + 1-phosphatidyl-1D-myo-inositol 4,5-bisphosphate (1-18:1, 2-16:1) [nucleus] + 3.2023e-07 prot_P32383 [cytoplasm] → 1D-myo-inositol 1,4,5-trisphosphate [nucleus] + H+ [nucleus] + diglyceride (1-18:1, 2-16:1) [nucleus]
   Genes: PLC1 [YPL268W]

33. phosphatidylinositol 4-kinase (1-16:0, 2-18:1), nucleus (No1) (r_2848No1)
   ATP [nucleus] + 1-phosphatidyl-1D-myo-inositol (1-16:0, 2-18:1) [nucleus] + 0.00010028 prot_P39104 [cytoplasm] → ADP [nucleus] + H+ [nucleus] + 1-phosphatidyl-1D-myo-inositol 4-phosphate (1-16:0, 2-18:1) [nucleus]
   Genes: PIK1 [YNL267W]

34. PI 4-P 5-kinase (1-16:0, 2-18:1), nucleus (No1) (r_2864No1)
   ATP [nucleus] + 1-phosphatidyl-1D-myo-inositol 4-phosphate (1-16:0, 2-18:1) [nucleus] + 0.00015525 prot_P38994 [cytoplasm] → ADP [nucleus] + H+ [nucleus] + 1-phosphatidyl-1D-myo-inositol 4,5-bisphosphate (1-16:0, 2-18:1) [nucleus]
   Genes: MSS4 [YDR208W]

35. PI 4,5-P2 phospholipase C (1-16:0, 2-18:1), nucleus (No1) (r_3094No1)
   H2O [nucleus] + 1-phosphatidyl-1D-myo-inositol 4,5-bisphosphate (1-16:0, 2-18:1) [nucleus] + 3.2023e-07 prot_P32383 [cytoplasm] → 1D-myo-inositol 1,4,5-trisphosphate [nucleus] + H+ [nucleus] + diglyceride (1-16:0, 2-18:1) [nucleus]
   Genes: PLC1 [YPL268W]

36. phosphatidylinositol 4-kinase (1-16:1, 2-18:1), nucleus (No1) (r_2849No1)
   ATP [nucleus] + 1-phosphatidyl-1D-myo-inositol (1-16:1, 2-18:1) [nucleus] + 0.00010028 prot_P39104 [cytoplasm] → ADP [nucleus] + H+ [nucleus] + 1-phosphatidyl-1D-myo-inositol 4-phosphate (1-16:1, 2-18:1) [nucleus]
   Genes: PIK1 [YNL267W]

37. PI 4-P 5-kinase (1-16:1, 2-18:1), nucleus (No1) (r_2865No1)
   ATP [nucleus] + 1-phosphatidyl-1D-myo-inositol 4-phosphate (1-16:1, 2-18:1) [nucleus] + 0.00015525 prot_P38994 [cytoplasm] → ADP [nucleus] + H+ [nucleus] + 1-phosphatidyl-1D-myo-inositol 4,5-bisphosphate (1-16:1, 2-18:1) [nucleus]
   Genes: MSS4 [YDR208W]

38. PI 4,5-P2 phospholipase C (1-16:1, 2-18:1), nucleus (No1) (r_3095No1)
   H2O [nucleus] + 1-phosphatidyl-1D-myo-inositol 4,5-bisphosphate (1-16:1, 2-18:1) [nucleus] + 3.2023e-07 prot_P32383 [cytoplasm] → 1D-myo-inositol 1,4,5-trisphosphate [nucleus] + H+ [nucleus] + diglyceride (1-16:1, 2-18:1) [nucleus]
   Genes: PLC1 [YPL268W]

39. phosphatidylinositol 4-kinase (1-18:0, 2-18:1), nucleus (No1) (r_2850No1)
   ATP [nucleus] + 1-phosphatidyl-1D-myo-inositol (1-18:0, 2-18:1) [nucleus] + 0.00010028 prot_P39104 [cytoplasm] → ADP [nucleus] + H+ [nucleus] + 1-phosphatidyl-1D-myo-inositol 4-phosphate (1-18:0, 2-18:1) [nucleus]
   Genes: PIK1 [YNL267W]

40. PI 4-P 5-kinase (1-18:0, 2-18:1), nucleus (No1) (r_2866No1)
   ATP [nucleus] + 1-phosphatidyl-1D-myo-inositol 4-phosphate (1-18:0, 2-18:1) [nucleus] + 0.00015525 prot_P38994 [cytoplasm] → ADP [nucleus] + H+ [nucleus] + 1-phosphatidyl-1D-myo-inositol 4,5-bisphosphate (1-18:0, 2-18:1) [nucleus]
   Genes: MSS4 [YDR208W]

41. PI 4,5-P2 phospholipase C (1-18:0, 2-18:1), nucleus (No1) (r_3096No1)
   H2O [nucleus] + 1-phosphatidyl-1D-myo-inositol 4,5-bisphosphate (1-18:0, 2-18:1) [nucleus] + 3.2023e-07 prot_P32383 [cytoplasm] → 1D-myo-inositol 1,4,5-trisphosphate [nucleus] + H+ [nucleus] + diglyceride (1-18:0, 2-18:1) [nucleus]
   Genes: PLC1 [YPL268W]

42. phosphatidylinositol 4-kinase (1-18:1, 2-18:1), nucleus (No1) (r_2851No1)
   ATP [nucleus] + 1-phosphatidyl-1D-myo-inositol (1-18:1, 2-18:1) [nucleus] + 0.00010028 prot_P39104 [cytoplasm] → ADP [nucleus] + H+ [nucleus] + 1-phosphatidyl-1D-myo-inositol 4-phosphate (1-18:1, 2-18:1) [nucleus]
   Genes: PIK1 [YNL267W]

43. PI 4-P 5-kinase (1-18:1, 2-18:1), nucleus (No1) (r_2867No1)
   ATP [nucleus] + 1-phosphatidyl-1D-myo-inositol 4-phosphate (1-18:1, 2-18:1) [nucleus] + 0.00015525 prot_P38994 [cytoplasm] → ADP [nucleus] + H+ [nucleus] + 1-phosphatidyl-1D-myo-inositol 4,5-bisphosphate (1-18:1, 2-18:1) [nucleus]
   Genes: MSS4 [YDR208W]

44. PI 4,5-P2 phospholipase C (1-18:1, 2-18:1), nucleus (No1) (r_3097No1)
   H2O [nucleus] + 1-phosphatidyl-1D-myo-inositol 4,5-bisphosphate (1-18:1, 2-18:1) [nucleus] + 3.2023e-07 prot_P32383 [cytoplasm] → 1D-myo-inositol 1,4,5-trisphosphate [nucleus] + H+ [nucleus] + diglyceride (1-18:1, 2-18:1) [nucleus]
   Genes: PLC1 [YPL268W]

45. phosphatidylinositol 3-kinase (1-16:0, 2-16:1), vacuolar membrane (No1) (r_2852No1)
   1-phosphatidyl-1D-myo-inositol (1-16:0, 2-16:1) [vacuolar membrane] + ATP [vacuolar membrane] + 1.7361 prot_P22219 [cytoplasm] + 1.7361 prot_P22543 [cytoplasm] → H+ [vacuolar membrane] + ADP [vacuolar membrane] + 1-phosphatidyl-1D-myo-inositol 3-phosphate (1-16:0, 2-16:1) [vacuolar membrane]
   Genes: VPS15 [YBR097W] and VPS34 [YLR240W]

46. PI 3-P 5-kinase (1-16:0, 2-16:1), vacuolar membrane (No1) (r_2876No1)
   ATP [vacuolar membrane] + 1-phosphatidyl-1D-myo-inositol 3-phosphate (1-16:0, 2-16:1) [vacuolar membrane] + 4.9781e-06 prot_P34756 [cytoplasm] → H+ [vacuolar membrane] + ADP [vacuolar membrane] + 1-phosphatidyl-1D-myo-inositol 3,5-bisphosphate (1-16:0, 2-16:1) [vacuolar membrane]
   Genes: FAB1 [YFR019W]

47. phosphatidylinositol 3-kinase (1-16:1, 2-16:1), vacuolar membrane (No1) (r_2853No1)
   ATP [vacuolar membrane] + 1-phosphatidyl-1D-myo-inositol (1-16:1, 2-16:1) [vacuolar membrane] + 1.7361 prot_P22219 [cytoplasm] + 1.7361 prot_P22543 [cytoplasm] → H+ [vacuolar membrane] + ADP [vacuolar membrane] + 1-phosphatidyl-1D-myo-inositol 3-phosphate (1-16:1, 2-16:1) [vacuolar membrane]
   Genes: VPS15 [YBR097W] and VPS34 [YLR240W]

48. PI 3-P 5-kinase (1-16:1, 2-16:1), vacuolar membrane (No1) (r_2877No1)
   ATP [vacuolar membrane] + 1-phosphatidyl-1D-myo-inositol 3-phosphate (1-16:1, 2-16:1) [vacuolar membrane] + 4.9781e-06 prot_P34756 [cytoplasm] → H+ [vacuolar membrane] + ADP [vacuolar membrane] + 1-phosphatidyl-1D-myo-inositol 3,5-bisphosphate (1-16:1, 2-16:1) [vacuolar membrane]
   Genes: FAB1 [YFR019W]

49. phosphatidylinositol 3-kinase (1-18:0, 2-16:1), vacuolar membrane (No1) (r_2854No1)
   ATP [vacuolar membrane] + 1-phosphatidyl-1D-myo-inositol (1-18:0, 2-16:1) [vacuolar membrane] + 1.7361 prot_P22219 [cytoplasm] + 1.7361 prot_P22543 [cytoplasm] → H+ [vacuolar membrane] + ADP [vacuolar membrane] + 1-phosphatidyl-1D-myo-inositol 3-phosphate (1-18:0, 2-16:1) [vacuolar membrane]
   Genes: VPS15 [YBR097W] and VPS34 [YLR240W]

50. PI 3-P 5-kinase (1-18:0, 2-16:1), vacuolar membrane (No1) (r_2878No1)
   ATP [vacuolar membrane] + 1-phosphatidyl-1D-myo-inositol 3-phosphate (1-18:0, 2-16:1) [vacuolar membrane] + 4.9781e-06 prot_P34756 [cytoplasm] → H+ [vacuolar membrane] + ADP [vacuolar membrane] + 1-phosphatidyl-1D-myo-inositol 3,5-bisphosphate (1-18:0, 2-16:1) [vacuolar membrane]
   Genes: FAB1 [YFR019W]

51. phosphatidylinositol 3-kinase (1-18:1, 2-16:1), vacuolar membrane (No1) (r_2855No1)
   ATP [vacuolar membrane] + 1-phosphatidyl-1D-myo-inositol (1-18:1, 2-16:1) [vacuolar membrane] + 1.7361 prot_P22219 [cytoplasm] + 1.7361 prot_P22543 [cytoplasm] → H+ [vacuolar membrane] + ADP [vacuolar membrane] + 1-phosphatidyl-1D-myo-inositol 3-phosphate (1-18:1, 2-16:1) [vacuolar membrane]
   Genes: VPS15 [YBR097W] and VPS34 [YLR240W]

52. PI 3-P 5-kinase (1-18:1, 2-16:1), vacuolar membrane (No1) (r_2879No1)
   ATP [vacuolar membrane] + 1-phosphatidyl-1D-myo-inositol 3-phosphate (1-18:1, 2-16:1) [vacuolar membrane] + 4.9781e-06 prot_P34756 [cytoplasm] → H+ [vacuolar membrane] + ADP [vacuolar membrane] + 1-phosphatidyl-1D-myo-inositol 3,5-bisphosphate (1-18:1, 2-16:1) [vacuolar membrane]
   Genes: FAB1 [YFR019W]

53. phosphatidylinositol 3-kinase (1-16:0, 2-18:1), vacuolar membrane (No1) (r_2856No1)
   ATP [vacuolar membrane] + 1-phosphatidyl-1D-myo-inositol (1-16:0, 2-18:1) [vacuolar membrane] + 1.7361 prot_P22219 [cytoplasm] + 1.7361 prot_P22543 [cytoplasm] → H+ [vacuolar membrane] + ADP [vacuolar membrane] + 1-phosphatidyl-1D-myo-inositol 3-phosphate (1-16:0, 2-18:1) [vacuolar membrane]
   Genes: VPS15 [YBR097W] and VPS34 [YLR240W]

54. PI 3-P 5-kinase (1-16:0, 2-18:1), vacuolar membrane (No1) (r_2880No1)
   ATP [vacuolar membrane] + 1-phosphatidyl-1D-myo-inositol 3-phosphate (1-16:0, 2-18:1) [vacuolar membrane] + 4.9781e-06 prot_P34756 [cytoplasm] → H+ [vacuolar membrane] + ADP [vacuolar membrane] + 1-phosphatidyl-1D-myo-inositol 3,5-bisphosphate (1-16:0, 2-18:1) [vacuolar membrane]
   Genes: FAB1 [YFR019W]

55. phosphatidylinositol 3-kinase (1-16:1, 2-18:1), vacuolar membrane (No1) (r_2857No1)
   ATP [vacuolar membrane] + 1-phosphatidyl-1D-myo-inositol (1-16:1, 2-18:1) [vacuolar membrane] + 1.7361 prot_P22219 [cytoplasm] + 1.7361 prot_P22543 [cytoplasm] → H+ [vacuolar membrane] + ADP [vacuolar membrane] + 1-phosphatidyl-1D-myo-inositol 3-phosphate (1-16:1, 2-18:1) [vacuolar membrane]
   Genes: VPS15 [YBR097W] and VPS34 [YLR240W]

56. PI 3-P 5-kinase (1-16:1, 2-18:1), vacuolar membrane (No1) (r_2881No1)
   ATP [vacuolar membrane] + 1-phosphatidyl-1D-myo-inositol 3-phosphate (1-16:1, 2-18:1) [vacuolar membrane] + 4.9781e-06 prot_P34756 [cytoplasm] → H+ [vacuolar membrane] + ADP [vacuolar membrane] + 1-phosphatidyl-1D-myo-inositol 3,5-bisphosphate (1-16:1, 2-18:1) [vacuolar membrane]
   Genes: FAB1 [YFR019W]

57. phosphatidylinositol 3-kinase (1-18:0, 2-18:1), vacuolar membrane (No1) (r_2858No1)
   ATP [vacuolar membrane] + 1-phosphatidyl-1D-myo-inositol (1-18:0, 2-18:1) [vacuolar membrane] + 1.7361 prot_P22219 [cytoplasm] + 1.7361 prot_P22543 [cytoplasm] → H+ [vacuolar membrane] + ADP [vacuolar membrane] + 1-phosphatidyl-1D-myo-inositol 3-phosphate (1-18:0, 2-18:1) [vacuolar membrane]
   Genes: VPS15 [YBR097W] and VPS34 [YLR240W]

58. PI 3-P 5-kinase (1-18:0, 2-18:1), vacuolar membrane (No1) (r_2882No1)
   ATP [vacuolar membrane] + 1-phosphatidyl-1D-myo-inositol 3-phosphate (1-18:0, 2-18:1) [vacuolar membrane] + 4.9781e-06 prot_P34756 [cytoplasm] → H+ [vacuolar membrane] + ADP [vacuolar membrane] + 1-phosphatidyl-1D-myo-inositol 3,5-bisphosphate (1-18:0, 2-18:1) [vacuolar membrane]
   Genes: FAB1 [YFR019W]

59. phosphatidylinositol 3-kinase (1-18:1, 2-18:1), vacuolar membrane (No1) (r_2859No1)
   ATP [vacuolar membrane] + 1-phosphatidyl-1D-myo-inositol (1-18:1, 2-18:1) [vacuolar membrane] + 1.7361 prot_P22219 [cytoplasm] + 1.7361 prot_P22543 [cytoplasm] → H+ [vacuolar membrane] + ADP [vacuolar membrane] + 1-phosphatidyl-1D-myo-inositol 3-phosphate (1-18:1, 2-18:1) [vacuolar membrane]
   Genes: VPS15 [YBR097W] and VPS34 [YLR240W]

60. PI 3-P 5-kinase (1-18:1, 2-18:1), vacuolar membrane (No1) (r_2883No1)
   ATP [vacuolar membrane] + 1-phosphatidyl-1D-myo-inositol 3-phosphate (1-18:1, 2-18:1) [vacuolar membrane] + 4.9781e-06 prot_P34756 [cytoplasm] → H+ [vacuolar membrane] + ADP [vacuolar membrane] + 1-phosphatidyl-1D-myo-inositol 3,5-bisphosphate (1-18:1, 2-18:1) [vacuolar membrane]
   Genes: FAB1 [YFR019W]

61. PI 4,5-P2 phospholipase C (1-16:0, 2-16:1), cytoplasm (No1) (r_3082No1)
   H2O + 1-phosphatidyl-1D-myo-inositol 4,5-bisphosphate (1-16:0, 2-16:1) + 3.2023e-07 prot_P32383 → H+ + diglyceride (1-16:0, 2-16:1) + 1D-myo-inositol 1,4,5-trisphosphate  (cytoplasm)
   Genes: PLC1 [YPL268W]

62. PI 4,5-P2 phospholipase C (1-16:1, 2-16:1), cytoplasm (No1) (r_3083No1)
   H2O + 1-phosphatidyl-1D-myo-inositol 4,5-bisphosphate (1-16:1, 2-16:1) + 3.2023e-07 prot_P32383 → H+ + 1D-myo-inositol 1,4,5-trisphosphate + diglyceride (1-16:1, 2-16:1)  (cytoplasm)
   Genes: PLC1 [YPL268W]

63. PI 4,5-P2 phospholipase C (1-18:0, 2-16:1), cytoplasm (No1) (r_3084No1)
   H2O + 1-phosphatidyl-1D-myo-inositol 4,5-bisphosphate (1-18:0, 2-16:1) + 3.2023e-07 prot_P32383 → H+ + 1D-myo-inositol 1,4,5-trisphosphate + diglyceride (1-18:0, 2-16:1)  (cytoplasm)
   Genes: PLC1 [YPL268W]

64. PI 4,5-P2 phospholipase C (1-18:1, 2-16:1), cytoplasm (No1) (r_3085No1)
   H2O + 1-phosphatidyl-1D-myo-inositol 4,5-bisphosphate (1-18:1, 2-16:1) + 3.2023e-07 prot_P32383 → H+ + 1D-myo-inositol 1,4,5-trisphosphate + diglyceride (1-18:1, 2-16:1)  (cytoplasm)
   Genes: PLC1 [YPL268W]

65. PI 4,5-P2 phospholipase C (1-16:0, 2-18:1), cytoplasm (No1) (r_3086No1)
   H2O + 1-phosphatidyl-1D-myo-inositol 4,5-bisphosphate (1-16:0, 2-18:1) + 3.2023e-07 prot_P32383 → H+ + 1D-myo-inositol 1,4,5-trisphosphate + diglyceride (1-16:0, 2-18:1)  (cytoplasm)
   Genes: PLC1 [YPL268W]

66. PI 4,5-P2 phospholipase C (1-16:1, 2-18:1), cytoplasm (No1) (r_3087No1)
   H2O + 1-phosphatidyl-1D-myo-inositol 4,5-bisphosphate (1-16:1, 2-18:1) + 3.2023e-07 prot_P32383 → H+ + 1D-myo-inositol 1,4,5-trisphosphate + diglyceride (1-16:1, 2-18:1)  (cytoplasm)
   Genes: PLC1 [YPL268W]

67. PI 4,5-P2 phospholipase C (1-18:0, 2-18:1), cytoplasm (No1) (r_3088No1)
   H2O + 1-phosphatidyl-1D-myo-inositol 4,5-bisphosphate (1-18:0, 2-18:1) + 3.2023e-07 prot_P32383 → H+ + 1D-myo-inositol 1,4,5-trisphosphate + diglyceride (1-18:0, 2-18:1)  (cytoplasm)
   Genes: PLC1 [YPL268W]

68. PI 4,5-P2 phospholipase C (1-18:1, 2-18:1), cytoplasm (No1) (r_3089No1)
   H2O + 1-phosphatidyl-1D-myo-inositol 4,5-bisphosphate (1-18:1, 2-18:1) + 3.2023e-07 prot_P32383 → H+ + 1D-myo-inositol 1,4,5-trisphosphate + diglyceride (1-18:1, 2-18:1)  (cytoplasm)
   Genes: PLC1 [YPL268W]

69. PI 3-P phosphatase (1-16:0, 2-16:1), ER membrane (No1) (r_3128No1)
   H2O [endoplasmic reticulum membrane] + 1-phosphatidyl-1D-myo-inositol 3-phosphate (1-16:0, 2-16:1) [endoplasmic reticulum membrane] + 3.3347e-07 prot_P32368 [cytoplasm] → phosphate [endoplasmic reticulum membrane] + 1-phosphatidyl-1D-myo-inositol (1-16:0, 2-16:1) [endoplasmic reticulum membrane]
   Genes: SAC1 [YKL212W]

70. PI 3-P phosphatase (1-16:1, 2-16:1), ER membrane (No1) (r_3129No1)
   H2O [endoplasmic reticulum membrane] + 1-phosphatidyl-1D-myo-inositol 3-phosphate (1-16:1, 2-16:1) [endoplasmic reticulum membrane] + 3.3347e-07 prot_P32368 [cytoplasm] → phosphate [endoplasmic reticulum membrane] + 1-phosphatidyl-1D-myo-inositol (1-16:1, 2-16:1) [endoplasmic reticulum membrane]
   Genes: SAC1 [YKL212W]

71. PI 3-P phosphatase (1-18:0, 2-16:1), ER membrane (No1) (r_3130No1)
   H2O [endoplasmic reticulum membrane] + 1-phosphatidyl-1D-myo-inositol 3-phosphate (1-18:0, 2-16:1) [endoplasmic reticulum membrane] + 3.3347e-07 prot_P32368 [cytoplasm] → phosphate [endoplasmic reticulum membrane] + 1-phosphatidyl-1D-myo-inositol (1-18:0, 2-16:1) [endoplasmic reticulum membrane]
   Genes: SAC1 [YKL212W]

72. PI 3-P phosphatase (1-18:1, 2-16:1), ER membrane (No1) (r_3131No1)
   H2O [endoplasmic reticulum membrane] + 1-phosphatidyl-1D-myo-inositol 3-phosphate (1-18:1, 2-16:1) [endoplasmic reticulum membrane] + 3.3347e-07 prot_P32368 [cytoplasm] → phosphate [endoplasmic reticulum membrane] + 1-phosphatidyl-1D-myo-inositol (1-18:1, 2-16:1) [endoplasmic reticulum membrane]
   Genes: SAC1 [YKL212W]

73. PI 3-P phosphatase (1-16:0, 2-18:1), ER membrane (No1) (r_3132No1)
   H2O [endoplasmic reticulum membrane] + 1-phosphatidyl-1D-myo-inositol 3-phosphate (1-16:0, 2-18:1) [endoplasmic reticulum membrane] + 3.3347e-07 prot_P32368 [cytoplasm] → phosphate [endoplasmic reticulum membrane] + 1-phosphatidyl-1D-myo-inositol (1-16:0, 2-18:1) [endoplasmic reticulum membrane]
   Genes: SAC1 [YKL212W]

74. PI 3-P phosphatase (1-16:1, 2-18:1), ER membrane (No1) (r_3133No1)
   H2O [endoplasmic reticulum membrane] + 1-phosphatidyl-1D-myo-inositol 3-phosphate (1-16:1, 2-18:1) [endoplasmic reticulum membrane] + 3.3347e-07 prot_P32368 [cytoplasm] → phosphate [endoplasmic reticulum membrane] + 1-phosphatidyl-1D-myo-inositol (1-16:1, 2-18:1) [endoplasmic reticulum membrane]
   Genes: SAC1 [YKL212W]

75. PI 3-P phosphatase (1-18:0, 2-18:1), ER membrane (No1) (r_3134No1)
   H2O [endoplasmic reticulum membrane] + 1-phosphatidyl-1D-myo-inositol 3-phosphate (1-18:0, 2-18:1) [endoplasmic reticulum membrane] + 3.3347e-07 prot_P32368 [cytoplasm] → phosphate [endoplasmic reticulum membrane] + 1-phosphatidyl-1D-myo-inositol (1-18:0, 2-18:1) [endoplasmic reticulum membrane]
   Genes: SAC1 [YKL212W]

76. PI 3-P phosphatase (1-18:1, 2-18:1), ER membrane (No1) (r_3135No1)
   H2O [endoplasmic reticulum membrane] + 1-phosphatidyl-1D-myo-inositol 3-phosphate (1-18:1, 2-18:1) [endoplasmic reticulum membrane] + 3.3347e-07 prot_P32368 [cytoplasm] → phosphate [endoplasmic reticulum membrane] + 1-phosphatidyl-1D-myo-inositol (1-18:1, 2-18:1) [endoplasmic reticulum membrane]
   Genes: SAC1 [YKL212W]

77. PI 3-P phosphatase (1-16:0, 2-16:1), Golgi membrane (No1) (r_3136No1)
   H2O [Golgi membrane] + 1-phosphatidyl-1D-myo-inositol 3-phosphate (1-16:0, 2-16:1) [Golgi membrane] + 3.3347e-07 prot_P32368 [cytoplasm] → phosphate [Golgi membrane] + 1-phosphatidyl-1D-myo-inositol (1-16:0, 2-16:1) [Golgi membrane]
   Genes: SAC1 [YKL212W]

78. phosphatidylinositol 4-kinase (1-16:0, 2-16:1), Golgi membrane (No1) (r_2836No1)
   1-phosphatidyl-1D-myo-inositol (1-16:0, 2-16:1) [Golgi membrane] + ATP [Golgi membrane] + 0.00010028 prot_P39104 [cytoplasm] + 0.00010028 prot_Q06389 [cytoplasm] → H+ [Golgi membrane] + ADP [Golgi membrane] + 1-phosphatidyl-1D-myo-inositol 4-phosphate (1-16:0, 2-16:1) [Golgi membrane]
   Genes: FRQ1 [YDR373W] and PIK1 [YNL267W]

79. PI 4-P phosphatase (1-16:0, 2-16:1), Golgi membrane (No1) (r_3168No1)
   H2O [Golgi membrane] + 1-phosphatidyl-1D-myo-inositol 4-phosphate (1-16:0, 2-16:1) [Golgi membrane] + 3.3347e-07 prot_P32368 [cytoplasm] → phosphate [Golgi membrane] + 1-phosphatidyl-1D-myo-inositol (1-16:0, 2-16:1) [Golgi membrane]
   Genes: SAC1 [YKL212W]

80. PI 3-P phosphatase (1-16:1, 2-16:1), Golgi membrane (No1) (r_3137No1)
   H2O [Golgi membrane] + 1-phosphatidyl-1D-myo-inositol 3-phosphate (1-16:1, 2-16:1) [Golgi membrane] + 3.3347e-07 prot_P32368 [cytoplasm] → phosphate [Golgi membrane] + 1-phosphatidyl-1D-myo-inositol (1-16:1, 2-16:1) [Golgi membrane]
   Genes: SAC1 [YKL212W]

81. phosphatidylinositol 4-kinase (1-16:1, 2-16:1), Golgi membrane (No1) (r_2837No1)
   ATP [Golgi membrane] + 1-phosphatidyl-1D-myo-inositol (1-16:1, 2-16:1) [Golgi membrane] + 0.00010028 prot_P39104 [cytoplasm] + 0.00010028 prot_Q06389 [cytoplasm] → H+ [Golgi membrane] + ADP [Golgi membrane] + 1-phosphatidyl-1D-myo-inositol 4-phosphate (1-16:1, 2-16:1) [Golgi membrane]
   Genes: FRQ1 [YDR373W] and PIK1 [YNL267W]

82. PI 4-P phosphatase (1-16:1, 2-16:1), Golgi membrane (No1) (r_3169No1)
   H2O [Golgi membrane] + 1-phosphatidyl-1D-myo-inositol 4-phosphate (1-16:1, 2-16:1) [Golgi membrane] + 3.3347e-07 prot_P32368 [cytoplasm] → phosphate [Golgi membrane] + 1-phosphatidyl-1D-myo-inositol (1-16:1, 2-16:1) [Golgi membrane]
   Genes: SAC1 [YKL212W]

83. PI 3-P phosphatase (1-18:0, 2-16:1), Golgi membrane (No1) (r_3138No1)
   H2O [Golgi membrane] + 1-phosphatidyl-1D-myo-inositol 3-phosphate (1-18:0, 2-16:1) [Golgi membrane] + 3.3347e-07 prot_P32368 [cytoplasm] → phosphate [Golgi membrane] + 1-phosphatidyl-1D-myo-inositol (1-18:0, 2-16:1) [Golgi membrane]
   Genes: SAC1 [YKL212W]

84. phosphatidylinositol 4-kinase (1-18:0, 2-16:1), Golgi membrane (No1) (r_2838No1)
   ATP [Golgi membrane] + 1-phosphatidyl-1D-myo-inositol (1-18:0, 2-16:1) [Golgi membrane] + 0.00010028 prot_P39104 [cytoplasm] + 0.00010028 prot_Q06389 [cytoplasm] → H+ [Golgi membrane] + ADP [Golgi membrane] + 1-phosphatidyl-1D-myo-inositol 4-phosphate (1-18:0, 2-16:1) [Golgi membrane]
   Genes: FRQ1 [YDR373W] and PIK1 [YNL267W]

85. PI 4-P phosphatase (1-18:0, 2-16:1), Golgi membrane (No1) (r_3170No1)
   H2O [Golgi membrane] + 1-phosphatidyl-1D-myo-inositol 4-phosphate (1-18:0, 2-16:1) [Golgi membrane] + 3.3347e-07 prot_P32368 [cytoplasm] → phosphate [Golgi membrane] + 1-phosphatidyl-1D-myo-inositol (1-18:0, 2-16:1) [Golgi membrane]
   Genes: SAC1 [YKL212W]

86. PI 3-P phosphatase (1-18:1, 2-16:1), Golgi membrane (No1) (r_3139No1)
   H2O [Golgi membrane] + 1-phosphatidyl-1D-myo-inositol 3-phosphate (1-18:1, 2-16:1) [Golgi membrane] + 3.3347e-07 prot_P32368 [cytoplasm] → phosphate [Golgi membrane] + 1-phosphatidyl-1D-myo-inositol (1-18:1, 2-16:1) [Golgi membrane]
   Genes: SAC1 [YKL212W]